One subsystem of 1262943.0 (lanl/friendlyNets), a genome-scale metabolic model of Roseburia sp. CAG:197: 5 reactions and 6 genes.
The model file names no subsystems; reactions are grouped by the subsystem or pathway that their identifiers have in BiGG, VMH, KEGG or MetaCyc, so a group may be only a fragment of its pathway.

- Glucose-1-phosphate + TTP → PPi + dTDPglucose in the cytosol. dTTP:alpha-D-glucose-1-phosphate thymidylyltransferase (EC 2.7.7.24), encoded by CDA25624.1.
- dTDPglucose → H2O + dTDP-4-oxo-6-deoxy-D-glucose in the cytosol. dTDPglucose 4,6-hydro-lyase (EC 4.2.1.46), encoded by CDA24158.1 or CDA25626.1.
- dTDP-4-oxo-6-deoxy-D-glucose ⇌ dTDP-4-oxo-L-rhamnose in the cytosol. dTDP-4-dehydro-6-deoxy-D-glucose 3,5-epimerase (EC 5.1.3.13), encoded by CDA25623.1.
- dTDP-rhamnose + NADP ⇌ NADPH + H+ + dTDP-4-oxo-L-rhamnose in the cytosol. dTDP-6-deoxy-L-mannose:NADP+ 4-oxidoreductase (EC 1.1.1.133), encoded by CDA25625.1.
- ATP + D-Glucose → ADP + H+ + D-glucose-6-phosphate in the cytosol. ATP:D-glucose 6-phosphotransferase (EC 2.7.1.1, 2.7.1.2), encoded by CDA25945.1.

Genes: CDA25623.1, CDA24158.1, CDA25626.1, CDA25624.1, CDA25945.1, CDA25625.1

Subsystem: Streptomycin biosynthesis